One subsystem of genome-scale metabolic model for Pseudomonas aeruginosa PAO1 (medeirosfilho1/Integration-paeruginosa), a genome-scale metabolic model of Pseudomonas aeruginosa PAO1: 3 reactions and 2 genes.

1. ATP:D-glucose 6-phosphotransferase, EC 2.7.1.1, 2.7.1.2
   ATP + D-Glucose -> ADP + D-glucose-6-phosphate  (cytosol)
   Genes: glk
   Note: PROTEIN_ASSOCIATION: Glk
PROTEIN_CLASS: 2.7.1.2
SOURCE: iMO1056|Opt208964
DGR: -14.03
DGR_ERROR: 0.24
KEGG: R00299|R01786
METACYC: null
BIGG: GLK1_1|HEX1|HXK1_2|HXK2_2
IMO1056: HEX1
KEGG_PATHWAY: Streptomycin biosynthesis|Neomycin, kanamycin and gentamicin biosynthesis
METACYC_PATHWAY: null
MODELSEED_PATHWAY: Scenario:Glycolysis and Gluconeogenesis/Phosphoenolpyruvate to Glucose6P;Scenario:Glycolysis and Gluconeogenesis/Glucose6P to Pyruvate;Scenario:Glycolysis and Gluconeogenesis/Glucose to Glucose6P;Scenario:Glycolysis and Gluconeogenesis/Fructose6P to Pyruvate;Scenario:Entner-Doudoroff Path

2. cpd00155 phosphorylase
   Phosphate + H+ + Glycogen <-> Glucose-1-phosphate + glycogen(n-1)  (cytosol)
   Genes: glgP
   Note: PROTEIN_ASSOCIATION: GlgP
PROTEIN_CLASS: 2.4.1.1
SOURCE: Opt208964
DGR: 534.44
DGR_ERROR: 4.61
KEGG: null
METACYC: null
BIGG: GLC3|GPH1
IMO1056: null
KEGG_PATHWAY: null
METACYC_PATHWAY: null
MODELSEED_PATHWAY: null
REFERENCES: null

3. glycogen phosphorylase, EC 2.4.1.1
   Phosphate + Glycogen -> Glucose-1-phosphate  (cytosol)
   Genes: glgP
   Note: PROTEIN_ASSOCIATION: GlgP
PROTEIN_CLASS: 2.4.1.1
SOURCE: iMO1056
DGR: 524.91
DGR_ERROR: 4.61
KEGG: null
METACYC: null
BIGG: GLCP|GLCP2
IMO1056: GLCP
KEGG_PATHWAY: null
METACYC_PATHWAY: null
MODELSEED_PATHWAY: null
REFERENCES: null

Genes: glk, glgP

Subsystem: Glycogen degradation